One subsystem of GCA_001025215.1 (dienerlab/2026_strain_course), a genome-scale metabolic model of an organism or community that the file does not name: 17 reactions and 2 genes.

1. ATP:2'-deoxy-5-hydroxymethylcytidine-5'-diphosphate phosphotransferase, EC 2.7.4.6
   ATP + 2'-Deoxy-5-hydroxymethylcytidine-5'-diphosphate <=> ADP + 2'-Deoxy-5-hydroxymethylcytidine-5'-triphosphate  (cytosol)

2. ATP:UDP phosphotransferase, EC 2.7.4.6
   ATP + UDP <=> ADP + UTP  (cytosol)

3. ATP:GDP phosphotransferase, EC 2.7.4.6
   ATP + GDP <=> ADP + GTP  (cytosol)

4. ATP:nucleoside-diphosphate phosphotransferase, EC 2.7.4.6
   ATP + NDP <=> ADP + NTP  (cytosol)

5. ATP:CDP phosphotransferase, EC 2.7.4.6
   ATP + CDP <=> ADP + CTP  (cytosol)

6. ATP:IDP phosphotransferase, EC 2.7.4.6
   ATP + IDP <=> ADP + ITP  (cytosol)

7. ATP:dTDP phosphotransferase, EC 2.7.4.6
   ATP + dTDP <=> ADP + TTP  (cytosol)

8. ATP:dIDP phosphotransferase, EC 2.7.4.6
   ATP + dIDP <=> ADP + dITP  (cytosol)

9. ATP:dADP phosphotransferase, EC 2.7.4.6
   ATP + dADP <=> ADP + dATP  (cytosol)

10. ATP:dGDP phosphotransferase, EC 2.7.4.6
   ATP + dGDP <=> ADP + dGTP  (cytosol)

11. ATP:dCDP phosphotransferase, EC 2.7.4.6
   ATP + dCDP <=> ADP + dCTP  (cytosol)

12. ATP:dUDP phosphotransferase, EC 2.7.4.6
   ATP + dUDP <=> ADP + dUTP  (cytosol)

13. 2'-Deoxyadenosine 5'-diphosphate:oxidized-thioredoxin 2'-oxidoreductase, EC 1.17.4.1
   ADP + trdrd => H2O + dADP + trdox  (cytosol)
   Genes: AP012330_1_824 and AP012330_1_826

14. 2'-Deoxyribonucleoside diphosphate:oxidized-thioredoxin 2'-oxidoreductase, EC 1.17.4.1
   H2O + trdox + 2'-Deoxyribonucleoside diphosphate <=> trdrd + Ribonucleoside diphosphate  (cytosol)
   Genes: AP012330_1_824 and AP012330_1_826

15. 2'-Deoxyguanosine 5'-diphosphate:oxidized-thioredoxin 2'-oxidoreductase, EC 1.17.4.1
   GDP + trdrd => H2O + dGDP + trdox  (cytosol)
   Genes: AP012330_1_824 and AP012330_1_826

16. 2'-Deoxyuridine 5'-diphosphate:oxidized-thioredoxin 2'-oxidoreductase, EC 1.17.4.1
   UDP + trdrd => H2O + dUDP + trdox  (cytosol)
   Genes: AP012330_1_824 and AP012330_1_826

17. 2'-Deoxycytidine diphosphate:oxidized-thioredoxin 2'-oxidoreductase, EC 1.17.4.1
   CDP + trdrd => H2O + dCDP + trdox  (cytosol)
   Genes: AP012330_1_824 and AP012330_1_826

Genes: AP012330_1_824, AP012330_1_826

Subsystem: guanosine deoxyribonucleotides de novo biosynthesis I